Metabolic pathways - Lutra lutra (Eurasian river otter) (part 4 of 15)
KEGG pathway llv01100
Organism: Lutra lutra (Eurasian river otter) (Eukaryotes > Animals > Mammals > Carnivora)
Projected from a reference pathway through KEGG orthologs, so not all of it need apply to this organism.

Ascorbate biosynthesis, animals, glucose-1P => ascorbate (module M00129, complete in this genome)
4) beta-D-Glucuronoside <=> D-Glucuronate. Reaction R01478 (GUSB, KL), as in step 3 of module M00014.
5) D-Glucuronate <=> L-Gulonate. Reaction R01481 (AKR1A1), as in step 4 of module M00014.
6) L-Gulonate <=> L-Gulono-1,4-lactone. L-Gulono-1,4-lactone + H2O <=> L-Gulonate (R02933, EC 3.1.1.17). Catalysed by gluconolactonase: RGN (125091403).
7) L-Gulono-1,4-lactone => Ascorbate. L-Gulono-1,4-lactone + Oxygen <=> L-xylo-Hexulonolactone + Hydrogen peroxide (R03184, EC 1.1.3.8). Catalysed by L-gulonolactone oxidase: 125092970. Then: Ascorbate <=> L-xylo-Hexulonolactone (R00647). Non-enzymatic. Alternatively: L-Gulono-1,4-lactone + Oxygen <=> Ascorbate + Hydrogen peroxide (R10053, EC 1.1.3.8). Catalysed by L-gulonolactone oxidase: 125092970.

Tryptophan metabolism, tryptophan => kynurenine => 2-aminomuconate (module M00038, complete in this genome)
1) L-Tryptophan <=> L-Formylkynurenine. Reaction R00678 (TDO2, IDO1, IDO2), as in step 1 of module M00912.
2) L-Formylkynurenine <=> L-Kynurenine. Reaction R01959 (AFMID), as in step 2 of module M00912.
3) L-Kynurenine <=> 3-Hydroxy-L-kynurenine. Reaction R01960 (KMO), as in step 3 of module M00912.
4) 3-Hydroxy-L-kynurenine <=> 3-Hydroxyanthranilate. Reaction R02668 (KYNU), as in step 4 of module M00912.
5) 3-Hydroxyanthranilate <=> 2-Amino-3-carboxymuconate semialdehyde. Reaction R02665 (HAAO), as in step 5 of module M00912.
6) 2-Amino-3-carboxymuconate semialdehyde <=> 2-Aminomuconate semialdehyde. 2-Amino-3-carboxymuconate semialdehyde <=> 2-Aminomuconate semialdehyde + CO2 (R04323, EC 4.1.1.45). Catalysed by aminocarboxymuconate-semialdehyde decarboxylase: ACMSD (125095943).
7) 2-Aminomuconate semialdehyde <=> 2-Aminomuconate. 2-Aminomuconate semialdehyde + NAD+ + H2O <=> 2-Aminomuconate + H+ + NADH (R03889, EC 1.2.1.32). Catalysed by aminomuconate-semialdehyde dehydrogenase: ALDH8A1 (125101857).

C5 isoprenoid biosynthesis, mevalonate pathway (module M00095, complete in this genome)
1) Acetyl-CoA <=> Acetoacetyl-CoA. Reaction R00238 (ACAT1, ACAT2, ACAA2, HADHB, ACAA1), as in step 28 of module M00087.
2) Acetoacetyl-CoA + Acetyl-CoA <=> (S)-3-Hydroxy-3-methylglutaryl-CoA. (S)-3-Hydroxy-3-methylglutaryl-CoA + CoA <=> Acetyl-CoA + H2O + Acetoacetyl-CoA (R01978, EC 2.3.3.10). Catalysed by hydroxymethylglutaryl-CoA synthase: HMGCS2 (125098821), HMGCS1 (125100163).
3) (S)-3-Hydroxy-3-methylglutaryl-CoA <=> (R)-Mevalonate. (R)-Mevalonate + CoA + 2 NADP+ <=> (S)-3-Hydroxy-3-methylglutaryl-CoA + 2 NADPH + 2 H+ (R02082, EC 1.1.1.34). Catalysed by hydroxymethylglutaryl-CoA reductase (NADPH): HMGCR (125100135).
4) (R)-Mevalonate <=> (R)-5-Phosphomevalonate. ATP + (R)-Mevalonate <=> ADP + (R)-5-Phosphomevalonate (R02245, EC 2.7.1.36). Catalysed by mevalonate kinase: MVK (125082043).
5) (R)-5-Phosphomevalonate <=> (R)-5-Diphosphomevalonate. ATP + (R)-5-Phosphomevalonate <=> ADP + (R)-5-Diphosphomevalonate (R03245, EC 2.7.4.2). Catalysed by phosphomevalonate kinase: PMVK (125086358).
6) (R)-5-Diphosphomevalonate <=> Isopentenyl diphosphate. ATP + (R)-5-Diphosphomevalonate <=> ADP + Orthophosphate + Isopentenyl diphosphate + CO2 (R01121, EC 4.1.1.33). Catalysed by diphosphomevalonate decarboxylase: MVD (125088739).
7) Isopentenyl diphosphate <=> Dimethylallyl diphosphate (R01123, EC 5.3.3.2). Catalysed by isopentenyl-diphosphate Delta-isomerase: 125096047, 125106068.

Steroid hormone biosynthesis, cholesterol => pregnenolone => progesterone (module M00107, complete in this genome)
1) Cholesterol <=> 20alpha-Hydroxycholesterol. Cholesterol + Oxygen + 2 H+ + 2 Reduced adrenal ferredoxin <=> 20alpha-Hydroxycholesterol + H2O + 2 Oxidized adrenal ferredoxin (R01454, EC 1.14.15.6). Catalysed by cholesterol monooxygenase (side-chain-cleaving): 125105609.
2) 20alpha-Hydroxycholesterol <=> 20alpha,22beta-Dihydroxycholesterol. 20alpha-Hydroxycholesterol + Oxygen + 2 Reduced adrenal ferredoxin + 2 H+ <=> 20alpha,22beta-Dihydroxycholesterol + H2O + 2 Oxidized adrenal ferredoxin (R04854, EC 1.14.15.6). Catalysed by cholesterol monooxygenase (side-chain-cleaving): 125105609.
3) From the substrate of step 1: Cholesterol <=> 22(R)-Hydroxycholesterol. Cholesterol + Oxygen + 2 Reduced adrenal ferredoxin + 2 H+ <=> 22(R)-Hydroxycholesterol + H2O + 2 Oxidized adrenal ferredoxin (R02723, EC 1.14.15.6). Catalysed by cholesterol monooxygenase (side-chain-cleaving): 125105609.
4) 22(R)-Hydroxycholesterol <=> 20alpha,22beta-Dihydroxycholesterol. 22(R)-Hydroxycholesterol + Oxygen + 2 Reduced adrenal ferredoxin + 2 H+ <=> 20alpha,22beta-Dihydroxycholesterol + H2O + 2 Oxidized adrenal ferredoxin (R04855, EC 1.14.15.6). Catalysed by cholesterol monooxygenase (side-chain-cleaving): 125105609.
5) 20alpha,22beta-Dihydroxycholesterol <=> Pregnenolone. 20alpha,22beta-Dihydroxycholesterol + Oxygen + 2 Reduced adrenal ferredoxin + 2 H+ <=> 4-Methylpentanal + Pregnenolone + 2 H2O + 2 Oxidized adrenal ferredoxin (R03933, EC 1.14.15.6). Catalysed by cholesterol monooxygenase (side-chain-cleaving): 125105609.
6) Pregnenolone <=> Progesterone. Pregnenolone + NAD+ <=> Progesterone + NADH + H+ (R02216, EC 1.1.1.145, 5.3.3.1). Catalysed by 3beta-hydroxy-Delta5-steroid dehydrogenase / steroid Delta-isomerase: 125099255.

C19/C18-Steroid hormone biosynthesis, pregnenolone => androstenedione => estrone (module M00110, complete in this genome)
1) Pregnenolone <=> 17alpha-Hydroxypregnenolone. Reaction R03783 (125084794), as in step 1 of module M00977.
2) 17alpha-Hydroxypregnenolone <=> Dehydroepiandrosterone. 17alpha-Hydroxypregnenolone + [Reduced NADPH---hemoprotein reductase] + Oxygen <=> Dehydroepiandrosterone + Acetate + [Oxidized NADPH---hemoprotein reductase] + H2O (R08517, EC 1.14.14.32). Catalysed by steroid 17alpha-monooxygenase / 17alpha-hydroxyprogesterone deacetylase: 125084794.
3) Dehydroepiandrosterone <=> Androstenedione. Dehydroepiandrosterone + NAD+ <=> Androstenedione + NADH + H+ (R01837, EC 1.1.1.145, 5.3.3.1). Catalysed by 3beta-hydroxy-Delta5-steroid dehydrogenase / steroid Delta-isomerase: 125099255.
4) Androstenedione <=> 19-Hydroxyandrost-4-ene-3,17-dione. Androstenedione + [Reduced NADPH---hemoprotein reductase] + Oxygen <=> 19-Hydroxyandrost-4-ene-3,17-dione + [Oxidized NADPH---hemoprotein reductase] + H2O (R01840, EC 1.14.14.14). Catalysed by aromatase: 125105151.
5) 19-Hydroxyandrost-4-ene-3,17-dione <=> 19-Oxoandrost-4-ene-3,17-dione. 19-Hydroxyandrost-4-ene-3,17-dione + [Reduced NADPH---hemoprotein reductase] + Oxygen <=> 19-Oxoandrost-4-ene-3,17-dione + [Oxidized NADPH---hemoprotein reductase] + 2 H2O (R04759, EC 1.14.14.14). Catalysed by aromatase: 125105151.
6) 19-Oxoandrost-4-ene-3,17-dione <=> Estrone. 19-Oxoandrost-4-ene-3,17-dione + Oxygen + [Reduced NADPH---hemoprotein reductase] <=> Estrone + Formate + [Oxidized NADPH---hemoprotein reductase] + H2O (R02351, EC 1.14.14.14). Catalysed by aromatase: 125105151.

Pyrimidine degradation, uracil => beta-alanine, thymine => 3-aminoisobutanoate (module M00046, complete in this genome)
1) Uracil <=> 5,6-Dihydrouracil. 5,6-Dihydrouracil + NADP+ <=> Uracil + NADPH + H+ (R00978, EC 1.3.1.2). Catalysed by dihydropyrimidine dehydrogenase (NADP+): DPYD (125098417).
2) 5,6-Dihydrouracil <=> 3-Ureidopropionate. 5,6-Dihydrouracil + H2O <=> 3-Ureidopropionate (R02269, EC 3.5.2.2). Catalysed by dihydropyrimidinase: DPYS (125097849).
3) 3-Ureidopropionate <=> beta-Alanine. 3-Ureidopropionate + H2O <=> beta-Alanine + CO2 + Ammonia (R00905, EC 3.5.1.6). Catalysed by beta-ureidopropionase: UPB1 (125082656).
4) New starting compound: Thymine <=> (R)-5,6-Dihydrothymine. (R)-5,6-Dihydrothymine + NADP+ <=> Thymine + NADPH + H+ (R01415, EC 1.3.1.2). Catalysed by dihydropyrimidine dehydrogenase (NADP+): DPYD.
5) (R)-5,6-Dihydrothymine <=> (R)-3-Ureidoisobutyrate. (R)-5,6-Dihydrothymine + H2O <=> (R)-3-Ureidoisobutyrate (R03055, EC 3.5.2.2). Catalysed by dihydropyrimidinase: DPYS.
6) (R)-3-Ureidoisobutyrate <=> (R)-3-Amino-2-methylpropanoate. (R)-3-Ureidoisobutyrate + H2O <=> (R)-3-Amino-2-methylpropanoate + CO2 + Ammonia (R04666, EC 3.5.1.6). Catalysed by beta-ureidopropionase: UPB1.

Tyrosine degradation, tyrosine => homogentisate (module M00044, complete in this genome)
1) L-Tyrosine <=> 3-(4-Hydroxyphenyl)pyruvate. L-Tyrosine + 2-Oxoglutarate <=> 3-(4-Hydroxyphenyl)pyruvate + L-Glutamate (R00734, EC 2.6.1.1, 2.6.1.5). Catalysed by tyrosine aminotransferase: TAT (125088810); aspartate aminotransferase, cytoplasmic: GOT1 (125084812), GOT1L1 (125092746); aspartate aminotransferase, mitochondrial: GOT2 (125089381). Alternatively: L-Tyrosine + H2O + Oxygen <=> 3-(4-Hydroxyphenyl)pyruvate + Ammonia + Hydrogen peroxide (R00729, EC 1.4.3.2). Catalysed by L-amino-acid oxidase: IL4I1 (125089747), 125098760.
2) 3-(4-Hydroxyphenyl)pyruvate <=> Homogentisate. 3-(4-Hydroxyphenyl)pyruvate + Oxygen <=> Homogentisate + CO2 (R02521, EC 1.13.11.27). Catalysed by 4-hydroxyphenylpyruvate dioxygenase: HPD (125082517).
3) Homogentisate <=> 4-Maleylacetoacetate. Homogentisate + Oxygen <=> 4-Maleylacetoacetate (R02519, EC 1.13.11.5). Catalysed by homogentisate 1,2-dioxygenase: HGD (125097908).
4) 4-Maleylacetoacetate <=> 4-Fumarylacetoacetate (R03181, EC 5.2.1.2). Catalysed by maleylacetoacetate isomerase: GSTZ1 (125103952).
5) 4-Fumarylacetoacetate <=> Acetoacetate + Fumarate. Acetoacetate + Fumarate <=> 4-Fumarylacetoacetate + H2O (R01364, EC 3.7.1.2). Catalysed by fumarylacetoacetase: FAH (125104561).

Tetrahydrobiopterin biosynthesis, GTP => BH4 (module M00842, complete in this genome)
1) GTP <=> Formamidopyrimidine nucleoside triphosphate. GTP + H2O <=> Formamidopyrimidine nucleoside triphosphate (R00428, EC 3.5.4.16). Catalysed by GTP cyclohydrolase IA: GCH1 (125103822).
2) Formamidopyrimidine nucleoside triphosphate <=> 2,5-Diaminopyrimidine nucleoside triphosphate. Formamidopyrimidine nucleoside triphosphate + H2O <=> 2,5-Diaminopyrimidine nucleoside triphosphate + Formate (R05046, EC 3.5.4.16). Catalysed by GTP cyclohydrolase IA: GCH1.
3) 2,5-Diaminopyrimidine nucleoside triphosphate <=> 2,5-Diamino-6-(5'-triphosphoryl-3',4'-trihydroxy-2'-oxopentyl)-amino-4-oxopyrimidine (R05048, EC 3.5.4.16). Catalysed by GTP cyclohydrolase IA: GCH1.
4) 2,5-Diamino-6-(5'-triphosphoryl-3',4'-trihydroxy-2'-oxopentyl)-amino-4-oxopyrimidine <=> 7,8-Dihydroneopterin 3'-triphosphate. 7,8-Dihydroneopterin 3'-triphosphate + H2O <=> 2,5-Diamino-6-(5'-triphosphoryl-3',4'-trihydroxy-2'-oxopentyl)-amino-4-oxopyrimidine (R04639, EC 3.5.4.16). Catalysed by GTP cyclohydrolase IA: GCH1.
5) 7,8-Dihydroneopterin 3'-triphosphate <=> 6-Pyruvoyltetrahydropterin. 7,8-Dihydroneopterin 3'-triphosphate <=> 6-Pyruvoyltetrahydropterin + Triphosphate (R04286, EC 4.2.3.12). Catalysed by 6-pyruvoyltetrahydropterin/6-carboxytetrahydropterin synthase: PTS (125079589), 125091333.
6) 6-Pyruvoyltetrahydropterin <=> Tetrahydrobiopterin. Tetrahydrobiopterin + 2 NADP+ <=> 6-Pyruvoyltetrahydropterin + 2 NADPH + 2 H+ (R08208, EC 1.1.1.153). Catalysed by sepiapterin reductase: SPR (125109651).

Pyrimidine deoxyribonucleotide biosynthesis, UDP => dTTP (module M00938, complete in this genome)
1) UDP <=> dUDP. Reaction R02018 (RRM1, 125094748, RRM2B, RRM2), as in step 7 of module M00053.
2) dUDP <=> dUTP. Reaction R02331 (NME6, NME7, NME2, NME1, NME4, 125093598, 125095999, AK9), as in step 8 of module M00053.
3) dUTP <=> dUMP. dUTP + H2O <=> dUMP + Diphosphate (R02100, EC 3.6.1.23). Catalysed by dUTP diphosphatase: DUT (125104437).
4) dUMP <=> dTMP. dUMP + 5,10-Methylenetetrahydrofolate <=> Dihydrofolate + dTMP (R02101, EC 2.1.1.45). Catalysed by thymidylate synthase: TYMS (125082101).
5) dTMP <=> dTDP. ATP + dTMP <=> ADP + dTDP (R02094, EC 2.7.4.9). Catalysed by dTMP kinase: DTYMK (125095345).
6) dTDP <=> dTTP. ATP + dTDP <=> ADP + dTTP (R02093, EC 2.7.4.6). Catalysed by nucleoside-diphosphate kinase: NME6, NME7, NME2, NME1, NME4, 125093598, 125095999; adenylate/nucleoside-diphosphate kinase: AK9.

C19-Steroid hormone biosynthesis, pregnenolone => testosterone => dihydrotestosterone (module M00976, complete in this genome)
1) Pregnenolone <=> 17alpha-Hydroxypregnenolone. Reaction R03783 (125084794), as in step 1 of module M00977.
2) 17alpha-Hydroxypregnenolone <=> Dehydroepiandrosterone. Reaction R08517 (125084794), as in step 2 of module M00110.
3) Dehydroepiandrosterone <=> Androstenedione. Reaction R01837 (125099255), as in step 3 of module M00110.
4) Androstenedione <=> Testosterone. Testosterone + NAD+ <=> Androstenedione + NADH + H+ (R01836, EC 1.1.1.239, 1.1.1.51). Catalysed by aldo-keto reductase family 1 member C3: 125107753; 17beta-estradiol 17-dehydrogenase / 3alpha(17beta)-hydroxysteroid dehydrogenase (NAD+): HSD17B2 (125089092); 17beta-estradiol 17-dehydrogenase / all-trans-retinol dehydrogenase (NAD+) / 3alpha(17beta)-hydroxysteroid dehydrogenase (NAD+): HSD17B6; 17beta-estradiol 17-dehydrogenase / 3alpha(17beta)-hydroxysteroid dehydrogenase (NAD+) / 3-oxoacyl-[acyl-carrier protein] reductase alpha subunit: HSD17B8 (125102138). Alternatively: Testosterone + NADP+ <=> Androstenedione + NADPH + H+ (R01838, EC 1.1.1.51, 1.1.1.64). Catalysed by aldo-keto reductase family 1 member C3: 125107753; testosterone 17beta-dehydrogenase (NADP+): HSD17B3.
5) Testosterone <=> Dihydrotestosterone. Dihydrotestosterone + NADP+ <=> Testosterone + NADPH + H+ (R02497, EC 1.3.1.22). Catalysed by 3-oxo-5-alpha-steroid 4-dehydrogenase 1: SRD5A1; 3-oxo-5-alpha-steroid 4-dehydrogenase 2: SRD5A2 (125109219); 3-oxo-5-alpha-steroid 4-dehydrogenase 3 / polyprenol reductase: SRD5A3 (125093733).

C21-Steroid hormone biosynthesis, progesterone => cortisol/cortisone (module M00109, complete in this genome)
1) Progesterone <=> 17alpha-Hydroxyprogesterone. Progesterone + [Reduced NADPH---hemoprotein reductase] + Oxygen <=> 17alpha-Hydroxyprogesterone + [Oxidized NADPH---hemoprotein reductase] + H2O (R02211, EC 1.14.14.19). Catalysed by steroid 17alpha-monooxygenase / 17alpha-hydroxyprogesterone deacetylase: 125084794.
2) 17alpha-Hydroxyprogesterone <=> 11-Deoxycortisol. 17alpha-Hydroxyprogesterone + [Reduced NADPH---hemoprotein reductase] + Oxygen <=> 11-Deoxycortisol + [Oxidized NADPH---hemoprotein reductase] + H2O (R03326, EC 1.14.14.16). Catalysed by steroid 21-monooxygenase: 125101525.
3) 11-Deoxycortisol <=> Cortisol. 11-Deoxycortisol + 2 Reduced ferredoxin + Oxygen + 2 H+ <=> Cortisol + 2 Oxidized ferredoxin + H2O (R02843, EC 1.14.15.4). Catalysed by steroid 11beta-monooxygenase: 125098158, 125099244.
4) Cortisol <=> Cortisone. Cortisol + NAD+ <=> Cortisone + NADH + H+ (R02834, EC 1.1.1.-). Catalysed by corticosteroid 11-beta-dehydrogenase isozyme 2: HSD11B2 (125089624). Alternatively: Cortisol + NADP+ <=> Cortisone + NADPH + H+ (R02836, EC 1.1.1.146). Catalysed by corticosteroid 11-beta-dehydrogenase isozyme 1: HSD11B1 (125085935), HSD11B1L (125088367).

Urea cycle (module M00029, complete in this genome)
1) Ammonia <=> Carbamoyl phosphate. 2 ATP + Ammonia + CO2 + H2O <=> 2 ADP + Orthophosphate + Carbamoyl phosphate (R00149, EC 6.3.4.16). Catalysed by carbamoyl-phosphate synthase (ammonia): CPS1 (125095184).
2) Carbamoyl phosphate + L-Ornithine <=> L-Citrulline. Carbamoyl phosphate + L-Ornithine <=> Orthophosphate + L-Citrulline (R01398, EC 2.1.3.3). Catalysed by ornithine carbamoyltransferase: OTC (125092344).
3) L-Citrulline + L-Aspartate <=> N-(L-Arginino)succinate. ATP + L-Citrulline + L-Aspartate <=> AMP + Diphosphate + N-(L-Arginino)succinate (R01954, EC 6.3.4.5). Catalysed by argininosuccinate synthase: ASS1 (125083550), 125093322.
4) N-(L-Arginino)succinate <=> L-Arginine + Fumarate. N-(L-Arginino)succinate <=> Fumarate + L-Arginine (R01086, EC 4.3.2.1). Catalysed by argininosuccinate lyase: ASL (125090940).
5) L-Arginine <=> L-Ornithine + Urea. L-Arginine + H2O <=> L-Ornithine + Urea (R00551, EC 3.5.3.1). Catalysed by arginase: ARG1 (125102264), ARG2 (125103887).

Guanine ribonucleotide biosynthesis, IMP => GDP,GTP (module M00050, complete in this genome)
1) IMP <=> Xanthosine 5'-phosphate. IMP + NAD+ + H2O <=> Xanthosine 5'-phosphate + NADH + H+ (R01130, EC 1.1.1.205). Catalysed by IMP dehydrogenase: IMPDH2 (125080542), IMPDH1 (125081122).
2) Xanthosine 5'-phosphate <=> GMP. ATP + Xanthosine 5'-phosphate + Ammonia <=> AMP + Diphosphate + GMP (R01230, EC 6.3.5.2). Catalysed by GMP synthase (glutamine-hydrolysing): GMPS (125099208). Alternatively: ATP + Xanthosine 5'-phosphate + L-Glutamine + H2O <=> AMP + Diphosphate + GMP + L-Glutamate (R01231, EC 6.3.5.2). Catalysed by GMP synthase (glutamine-hydrolysing): GMPS.
3) GMP <=> GDP. ATP + GMP <=> ADP + GDP (R00332, EC 2.7.4.8). Catalysed by guanylate kinase: GUK1 (125099722).
4) GDP <=> GTP. ATP + GDP <=> ADP + GTP (R00330, EC 2.7.4.6). Catalysed by nucleoside-diphosphate kinase: NME6, NME7, NME2, NME1, NME4, 125093598, 125095999; adenylate/nucleoside-diphosphate kinase: AK9.

Pyrimidine ribonucleotide biosynthesis, UMP => UDP/UTP,CDP/CTP (module M00052, complete in this genome)
1) UMP <=> UDP. ATP + UMP <=> ADP + UDP (R00158, EC 2.7.4.14). Catalysed by UMP-CMP kinase: 125095588, CMPK1 (125098635); UMP-CMP kinase 2, mitochondrial: CMPK2 (125109594).
2) UDP <=> UTP. ATP + UDP <=> ADP + UTP (R00156, EC 2.7.4.6). Catalysed by nucleoside-diphosphate kinase: NME6, NME7, NME2, NME1, NME4, 125093598, 125095999; adenylate/nucleoside-diphosphate kinase: AK9.
3) UTP <=> CTP. ATP + UTP + Ammonia <=> ADP + Orthophosphate + CTP (R00571, EC 6.3.4.2). Catalysed by CTP synthase: CTPS2 (125092075), CTPS1 (125098163). Alternatively: ATP + UTP + L-Glutamine + H2O <=> ADP + Orthophosphate + CTP + L-Glutamate (R00573, EC 6.3.4.2). Catalysed by CTP synthase: CTPS2, CTPS1.
4) CTP <=> CDP. ATP + CDP <=> ADP + CTP (R00570, EC 2.7.4.6). Catalysed by nucleoside-diphosphate kinase: NME6, NME7, NME2, NME1, NME4, 125093598, 125095999; adenylate/nucleoside-diphosphate kinase: AK9.

C1-unit interconversion, eukaryotes (module M00141, complete in this genome)
1) Tetrahydrofolate <=> 5,10-Methylenetetrahydrofolate. 5,10-Methylenetetrahydrofolate + Glycine + H2O <=> Tetrahydrofolate + L-Serine (R00945, EC 2.1.2.1). Catalysed by glycine hydroxymethyltransferase: 125081052, SHMT1 (125087936), 125092247, SHMT2 (125107350).
2) 5,10-Methylenetetrahydrofolate <=> 5,10-Methenyltetrahydrofolate. 5,10-Methylenetetrahydrofolate + NADP+ <=> 5,10-Methenyltetrahydrofolate + NADPH (R01220, EC 1.5.1.5). Catalysed by methylenetetrahydrofolate dehydrogenase (NADP+) / methenyltetrahydrofolate cyclohydrolase / formyltetrahydrofolate synthetase: 125092829, MTHFD1 (125103679). Alternatively: 5,10-Methylenetetrahydrofolate + NAD+ <=> 5,10-Methenyltetrahydrofolate + NADH (R01218, EC 1.5.1.15). Catalysed by methylenetetrahydrofolate dehydrogenase(NAD+) / 5,10-methenyltetrahydrofolate cyclohydrolase: MTHFD2L (125093824), MTHFD2 (125108920).
3) 5,10-Methenyltetrahydrofolate <=> 10-Formyltetrahydrofolate. 5,10-Methenyltetrahydrofolate + H2O <=> 10-Formyltetrahydrofolate + H+ (R01655, EC 3.5.4.9). Catalysed by methylenetetrahydrofolate dehydrogenase (NADP+) / methenyltetrahydrofolate cyclohydrolase / formyltetrahydrofolate synthetase: 125092829, MTHFD1; methylenetetrahydrofolate dehydrogenase(NAD+) / 5,10-methenyltetrahydrofolate cyclohydrolase: MTHFD2L, MTHFD2.
4) 10-Formyltetrahydrofolate <=> Tetrahydrofolate. Tetrahydrofolate + Formate + ATP <=> ADP + Orthophosphate + 10-Formyltetrahydrofolate (R00943, EC 6.3.4.3). Catalysed by methylenetetrahydrofolate dehydrogenase (NADP+) / methenyltetrahydrofolate cyclohydrolase / formyltetrahydrofolate synthetase: 125092829, MTHFD1; monofunctional C1-tetrahydrofolate synthase, mitochondrial: MTHFD1L (125102359).

Catecholamine biosynthesis, tyrosine => dopamine => noradrenaline => adrenaline (module M00042, complete in this genome)
1) L-Tyrosine <=> 3,4-Dihydroxy-L-phenylalanine. L-Tyrosine + Oxygen <=> 3,4-Dihydroxy-L-phenylalanine + H2O (R00731, EC 1.14.18.1). Catalysed by tyrosinase: TYR (125078919). Alternatively: Tetrahydrobiopterin + L-Tyrosine + Oxygen <=> 3,4-Dihydroxy-L-phenylalanine + Dihydrobiopterin + H2O (R01815, EC 1.14.16.2). Catalysed by tyrosine 3-monooxygenase: TH (125078776).
2) 3,4-Dihydroxy-L-phenylalanine <=> Dopamine. 3,4-Dihydroxy-L-phenylalanine <=> Dopamine + CO2 (R02080, EC 4.1.1.28). Catalysed by aromatic-L-amino-acid/L-tryptophan decarboxylase: DDC (125080999).
3) Dopamine <=> L-Noradrenaline. Dopamine + 2 Ascorbate + Oxygen <=> L-Noradrenaline + 2 Monodehydroascorbate + H2O (R02535, EC 1.14.17.1). Catalysed by dopamine beta-monooxygenase: DBH (125083193).
4) L-Noradrenaline <=> L-Adrenaline. S-Adenosyl-L-methionine + L-Noradrenaline <=> S-Adenosyl-L-homocysteine + L-Adrenaline (R02533, EC 2.1.1.28). Catalysed by phenylethanolamine N-methyltransferase: PNMT (125086857).

Coenzyme A biosynthesis, pantothenate => CoA (module M00120, complete in this genome)
1) Pantothenate <=> D-4'-Phosphopantothenate. ATP + Pantothenate <=> ADP + D-4'-Phosphopantothenate (R03018, EC 2.7.1.33). Catalysed by type II pantothenate kinase: PANK1 (125084626), PANK3 (125100802).
2) D-4'-Phosphopantothenate <=> (R)-4'-Phosphopantothenoyl-L-cysteine. ATP + D-4'-Phosphopantothenate + L-Cysteine <=> AMP + Diphosphate + (R)-4'-Phosphopantothenoyl-L-cysteine (R04230, EC 6.3.2.51). Catalysed by phosphopantothenate---cysteine ligase (ATP): PPCS (125098361).
3) (R)-4'-Phosphopantothenoyl-L-cysteine <=> Pantetheine 4'-phosphate. (R)-4'-Phosphopantothenoyl-L-cysteine <=> Pantetheine 4'-phosphate + CO2 (R03269, EC 4.1.1.36). Catalysed by phosphopantothenoylcysteine decarboxylase: PPCDC (125104160).
4) Pantetheine 4'-phosphate <=> Dephospho-CoA. ATP + Pantetheine 4'-phosphate <=> Diphosphate + Dephospho-CoA (R03035, EC 2.7.7.3). Catalysed by phosphopantetheine adenylyltransferase / dephospho-CoA kinase: COASY (125087287).
5) Dephospho-CoA <=> CoA. ATP + Dephospho-CoA <=> ADP + CoA (R00130, EC 2.7.1.24). Catalysed by phosphopantetheine adenylyltransferase / dephospho-CoA kinase: COASY.

Sphingosine biosynthesis (module M00099, complete in this genome)
1) Palmitoyl-CoA <=> 3-Dehydrosphinganine. Palmitoyl-CoA + L-Serine <=> 3-Dehydrosphinganine + CoA + CO2 (R01281, EC 2.3.1.50). Catalysed by serine palmitoyltransferase: SPTLC1 (125083425), SPTLC2 (125103794), SPTLC3 (125109737).
2) 3-Dehydrosphinganine <=> Sphinganine. Sphinganine + NADP+ <=> 3-Dehydrosphinganine + NADPH + H+ (R02978, EC 1.1.1.102). Catalysed by 3-dehydrosphinganine reductase: KDSR (125081677).
3) Sphinganine <=> Dihydroceramide. Acyl-CoA + Sphinganine <=> CoA + Dihydroceramide (R06517, EC 2.3.1.291, 2.3.1.297, 2.3.1.298, 2.3.1.299). Catalysed by sphingoid base N-stearoyltransferase: CERS1 (125081927); sphingoid base N-palmitoyltransferase: CERS6 (125095680), CERS5 (125106796); very-long-chain ceramide synthase: CERS4 (125085893), CERS2 (125097120), 125106359; very-long-chain ceramide synthase / ultra-long-chain ceramide synthase: CERS3 (125105651).
4) Dihydroceramide <=> N-Acylsphingosine. Dihydroceramide + 2 Ferrocytochrome b5 + Oxygen + 2 H+ <=> N-Acylsphingosine + 2 Ferricytochrome b5 + 2 H2O (R06519, EC 1.14.19.17). Catalysed by sphingolipid 4-desaturase/C4-monooxygenase: DEGS1 (125086061), DEGS2 (125103727).
5) N-Acylsphingosine <=> Sphingosine. N-Acylsphingosine + H2O <=> Fatty acid + Sphingosine (R01494, EC 3.5.1.23). Catalysed by alkaline ceramidase: ACER2 (125083468), ACER1 (125088407); acid ceramidase: ASAH1 (125092241); neutral ceramidase: ASAH2 (125084947).

N-glycan precursor trimming (module M00073, complete in this genome)
1) (Glc)3 (GlcNAc)2 (Man)9 (Asn)1 <=> (Glc)2 (GlcNAc)2 (Man)9 (Asn)1. H2O + G00009 <=> beta-D-Glucose + G00171 (R05979, EC 3.2.1.106). Catalysed by mannosyl-oligosaccharide glucosidase: MOGS (125109013).
2) (Glc)2 (GlcNAc)2 (Man)9 (Asn)1 <=> (Glc)1 (GlcNAc)2 (Man)9 (Asn)1. H2O + G00171 <=> D-Glucose + G00010 (R05980, EC 3.2.1.207). Catalysed by mannosyl-oligosaccharide alpha-1,3-glucosidase: GANAB (125078485).
3) (Glc)1 (GlcNAc)2 (Man)9 (Asn)1 <=> (GlcNAc)2 (Man)9 (Asn)1. H2O + G00010 <=> D-Glucose + G00011 (R05981, EC 3.2.1.207). Catalysed by mannosyl-oligosaccharide alpha-1,3-glucosidase: GANAB.
4) (GlcNAc)2 (Man)9 (Asn)1 <=> (GlcNAc)2 (Man)8 (Asn)1. H2O + G00011 <=> D-Mannose + G10694 (R06722, EC 3.2.1.209). Catalysed by endoplasmic reticulum Man9GlcNAc2 1,2-alpha-mannosidase: 125083756, MAN1B1 (125083757).
5) (GlcNAc)2 (Man)8 (Asn)1 <=> (GlcNAc)2 (Man)5 (Asn)1. G10694 + 3 H2O <=> G00012 + 3 D-Mannose (R12479, EC 3.2.1.113). Catalysed by mannosyl-oligosaccharide alpha-1,2-mannosidase: MAN1A2 (125097133), MAN1C1 (125098214), MAN1A1 (125102125).

Keratan sulfate degradation (module M00079, complete in this genome)
1) Keratan sulfate <=> (Gal)2 (GlcNAc)2 (S)3. Reaction R07805. No gene is listed for this step.
2) (Gal)2 (GlcNAc)2 (S)3 <=> (Gal)2 (GlcNAc)2 (S)2. G01945 + H2O <=> G01977 + Sulfate (R07806, EC 3.1.6.4). Catalysed by N-acetylgalactosamine-6-sulfatase: GALNS (125088735).
3) (Gal)2 (GlcNAc)2 (S)2 <=> (Gal)1 (GlcNAc)2 (S)2. G01977 + H2O <=> G13073 + D-Galactose (R07807, EC 3.2.1.23). Catalysed by beta-galactosidase: GLB1 (125106878).
4) (Gal)1 (GlcNAc)2 (S)2 <=> (Gal)1 (GlcNAc)2 (S)1. G13073 + H2O <=> G13074 + Sulfate (R07808, EC 3.1.6.14). Catalysed by N-acetylglucosamine-6-sulfatase: GNS.
5) (Gal)1 (GlcNAc)2 (S)1 <=> (Gal)1 (GlcNAc)1 (S)1. G13074 + H2O <=> G01391 + N-Acetyl-D-glucosamine (R07809, EC 3.2.1.52). Catalysed by hexosaminidase: HEXB (125100330), HEXA (125104599).
- Alternative to steps 4-5: (Gal)1 (GlcNAc)2 (S)2 <=> (Gal)1 (GlcNAc)1 (S)1. G13073 + H2O <=> G01391 + N-Acetyl-D-glucosamine 6-sulfate (R07810, EC 3.2.1.52). Catalysed by hexosaminidase: HEXB, HEXA.

Molybdenum cofactor biosynthesis, GTP => molybdenum cofactor (module M00880, complete in this genome)
1) GTP <=> (8S)-3',8-Cyclo-7,8-dihydroguanosine 5'-triphosphate. GTP + S-Adenosyl-L-methionine + Reduced acceptor <=> (8S)-3',8-Cyclo-7,8-dihydroguanosine 5'-triphosphate + 5'-Deoxyadenosine + L-Methionine + Acceptor (R09394, EC 4.1.99.22). Catalysed by GTP 3',8-cyclase / cyclic pyranopterin monophosphate synthase: MOCS1 (125102128).
2) (8S)-3',8-Cyclo-7,8-dihydroguanosine 5'-triphosphate <=> Precursor Z. (8S)-3',8-Cyclo-7,8-dihydroguanosine 5'-triphosphate + H2O <=> Precursor Z + Diphosphate (R11372, EC 4.6.1.17). Catalysed by GTP 3',8-cyclase / cyclic pyranopterin monophosphate synthase: MOCS1.
3) Precursor Z <=> Molybdopterin. Precursor Z + 2 Thiocarboxy-[sulfur-carrier protein] <=> Molybdopterin + 2 Sulfur-carrier protein (R09395, EC 2.8.1.12). Catalysed by molybdopterin synthase catalytic subunit: MOCS2 (125100106).
4) Molybdopterin <=> Adenylated molybdopterin. ATP + Molybdopterin <=> Diphosphate + Adenylated molybdopterin (R09726, EC 2.7.7.75). Catalysed by gephyrin: GPHN (125105662).
5) Adenylated molybdopterin <=> Molybdoenzyme molybdenum cofactor. Adenylated molybdopterin + Molybdate <=> Molybdoenzyme molybdenum cofactor + AMP + H2O (R09735, EC 2.10.1.1). Catalysed by gephyrin: GPHN.

Guanine ribonucleotide degradation, GMP => Urate (module M00959, complete in this genome)
1) GMP <=> Guanosine. GMP + H2O <=> Guanosine + Orthophosphate (R01227, EC 3.1.3.5). Catalysed by 5'-nucleotidase: NT5C2, NT5C, NT5M, NT5C1A, NT5C1B; 5'-nucleotidase: NT5E.
2) Guanosine <=> Guanine. Guanosine + Orthophosphate <=> Guanine + alpha-D-Ribose 1-phosphate (R02147, EC 2.4.2.1). Catalysed by purine-nucleoside phosphorylase: PNP; purine-nucleoside/S-methyl-5'-thioadenosine phosphorylase / adenosine deaminase: LACC1.
3) Guanine <=> Xanthine. Guanine + H2O <=> Xanthine + Ammonia (R01676, EC 3.5.4.3). Catalysed by guanine deaminase: GDA (125083308).
4) Xanthine <=> Urate. Reaction R02103 (XDH), as in step 7 of module M00958. Alternatively: Reaction R02107 (XDH), as in step 7 of module M00958.

CMP-Neu5Ac/Neu5Gc biosynthesis, animals, UDP-GlcNAc => CMP-Neu5Ac => CMP-Neu5Gc (module M00955, complete in this genome)
1) UDP-N-acetyl-alpha-D-glucosamine <=> N-Acetyl-D-mannosamine. UDP-N-acetyl-alpha-D-glucosamine + H2O <=> N-Acetyl-D-mannosamine + UDP (R00414, EC 3.2.1.183). Catalysed by bifunctional UDP-N-acetylglucosamine 2-epimerase / N-acetylmannosamine kinase: GNE (125083210).
2) N-Acetyl-D-mannosamine <=> N-Acetyl-D-mannosamine 6-phosphate. ATP + N-Acetyl-D-mannosamine <=> ADP + N-Acetyl-D-mannosamine 6-phosphate (R02705, EC 2.7.1.60). Catalysed by bifunctional UDP-N-acetylglucosamine 2-epimerase / N-acetylmannosamine kinase: GNE.
3) N-Acetyl-D-mannosamine 6-phosphate <=> N-Acetylneuraminate 9-phosphate. N-Acetylneuraminate 9-phosphate + Orthophosphate <=> N-Acetyl-D-mannosamine 6-phosphate + Phosphoenolpyruvate + H2O (R04435, EC 2.5.1.56, 2.5.1.57). Catalysed by sialic acid synthase: NANS (125083268).
4) N-Acetylneuraminate 9-phosphate <=> N-Acetylneuraminate. N-Acetylneuraminate 9-phosphate + H2O <=> N-Acetylneuraminate + Orthophosphate (R01805, EC 3.1.3.29). Catalysed by N-acylneuraminate-9-phosphatase: NANP (125108434).
5) N-Acetylneuraminate <=> CMP-N-acetylneuraminate. CTP + N-Acetylneuraminate <=> Diphosphate + CMP-N-acetylneuraminate (R01117, EC 2.7.7.43). Catalysed by N-acylneuraminate/3-deoxy-D-glycero-D-galacto-nononate cytidylyltransferase: CMAS (125107288).
